# Starch and sucrose metabolism - Bradyrhizobium sp. SK17
KEGG pathway brk00500
Organism: Bradyrhizobium sp. SK17 (Prokaryotes > Bacteria > Alphaproteobacteria > Bradyrhizobium)
Projected from a reference pathway through KEGG orthologs, so not all of it need apply to this organism.
Class: Metabolism > Carbohydrate metabolism

## Trehalose biosynthesis, D-glucose-1P => trehalose (module M00565, complete in this genome)
1. D-Glucose 1-phosphate => ADP-glucose. ATP + D-Glucose 1-phosphate <=> Diphosphate + ADP-glucose (R00948, EC 2.7.7.27). Catalysed by glucose-1-phosphate adenylyltransferase: glgC (CWS35_15005).
2. ADP-glucose => Amylose. ADP-glucose + Amylose <=> ADP + Amylose (R02421, EC 2.4.1.21). Catalysed by starch synthase: CWS35_15000, CWS35_17120.
3. Amylose <=> Starch (R02110, EC 2.4.1.18). Catalysed by 1,4-alpha-glucan branching enzyme: CWS35_34460.
4. Starch => Maltodextrin. Starch + n H2O <=> (n+1) Maltodextrin (R11261, EC 3.2.1.68). Catalysed by isoamylase: glgX (CWS35_09750), glgX (CWS35_34465).
5. Maltodextrin <=> 1-alpha-D-[(1->4)-alpha-D-Glucosyl](n-1)-alpha-D-glucopyranoside (R01824, EC 5.4.99.15). Catalysed by (1->4)-alpha-D-glucan 1-alpha-D-glucosylmutase: treY (CWS35_34475).
6. 1-alpha-D-[(1->4)-alpha-D-Glucosyl](n-1)-alpha-D-glucopyranoside => alpha,alpha-Trehalose. 1-alpha-D-[(1->4)-alpha-D-Glucosyl](n-1)-alpha-D-glucopyranoside + H2O <=> alpha,alpha-Trehalose + Maltodextrin (R11256, EC 3.2.1.141). Catalysed by maltooligosyltrehalose trehalohydrolase: treZ (CWS35_34470).

## Glycogen degradation, glycogen => glucose-6P (module M00855, partly present)
1. Starch => D-Glucose 1-phosphate. Starch + Orthophosphate <=> Amylose + D-Glucose 1-phosphate (R02111, EC 2.4.1.1). Catalysed by glycogen phosphorylase: CWS35_09930; 4-alpha-glucanotransferase: malQ (CWS35_34445).
2. D-Glucose 1-phosphate <=> D-Glucose 6-phosphate (R08639, EC 5.4.2.2). Catalysed by phosphoglucomutase: CWS35_35570; phosphomannomutase / phosphoglucomutase: CWS35_09245.

## Further reactions
  D-Glucose 1-phosphate => UDP-glucose. UTP + D-Glucose 1-phosphate <=> Diphosphate + UDP-glucose (R00289, EC 2.7.7.9). Catalysed by UTP--glucose-1-phosphate uridylyltransferase: galU (CWS35_01820).
  D-Glucose 6-phosphate <=> D-Fructose 6-phosphate (R00771, EC 5.3.1.9). Catalysed by transaldolase / glucose-6-phosphate isomerase: tal (CWS35_34410).
  UDP-glucose + D-Glucose 6-phosphate => alpha,alpha'-Trehalose 6-phosphate. UDP-glucose + alpha-D-Glucose 6-phosphate <=> UDP + alpha,alpha'-Trehalose 6-phosphate (R02737, EC 2.4.1.15). Catalysed by trehalose 6-phosphate synthase: CWS35_07835.
  alpha,alpha'-Trehalose 6-phosphate => alpha,alpha-Trehalose. alpha,alpha'-Trehalose 6-phosphate + H2O <=> alpha,alpha-Trehalose + Orthophosphate (R02778, EC 3.1.3.12). Catalysed by trehalose 6-phosphate phosphatase: otsB (CWS35_07830).
  alpha-Maltose 1-phosphate => Amylose. alpha-Maltose 1-phosphate + Amylose(n) <=> Orthophosphate + Amylose(n+2) (R09994, EC 2.4.99.16). Catalysed by starch synthase (maltosyl-transferring): CWS35_34450.
  Cellobiose => D-Glucose. Cellobiose + H2O <=> 2 D-Glucose (R00306, EC 3.2.1.21). Catalysed by beta-glucosidase: CWS35_35585.
  Cellulose => Cellodextrin. Cellulose + H2O <=> Cellulose + Cellodextrin (R11307, EC 3.2.1.4). Catalysed by endoglucanase: CWS35_00520, CWS35_09450.
  Cellodextrin => Cellobiose + D-Glucose. Cellodextrin + (n-2) H2O <=> (n-2) D-Glucose + Cellobiose (R02887, EC 3.2.1.21). Catalysed by beta-glucosidase: CWS35_35585.
  Cellodextrin <=> Cellobiose (R11308, EC 3.2.1.4). Catalysed by endoglucanase: CWS35_00520, CWS35_09450.
  Starch <=> Dextrin + Maltose (R02112, EC 3.2.1.1). Catalysed by maltose alpha-D-glucosyltransferase / alpha-amylase: treS (CWS35_34455).
  Maltose <=> alpha,alpha-Trehalose (R01557, EC 5.4.99.16). Catalysed by maltose alpha-D-glucosyltransferase / alpha-amylase: treS.
  Maltose => D-Glucose + Amylose. Amylose + n D-Glucose <=> n Maltose (R05196, EC 2.4.1.25). Catalysed by 4-alpha-glucanotransferase: malQ.
  Maltodextrin => Maltose. Maltodextrin + H2O <=> Maltose (R11262, EC 3.2.1.1). Catalysed by maltose alpha-D-glucosyltransferase / alpha-amylase: treS.
  D-Fructose => D-Fructose 6-phosphate. ATP + D-Fructose <=> ADP + D-Fructose 6-phosphate (R00760, EC 2.7.1.4). Catalysed by fructokinase: CWS35_35735.
  beta-D-Glucoside => D-Glucose. beta-D-Glucoside + H2O <=> D-Glucose + ROH (R03527, EC 3.2.1.21). Catalysed by beta-glucosidase: CWS35_35585.

## Compounds on the reference map, across all species
UDP-glucose; D-Glucose; D-Fructose 6-phosphate; Sucrose; D-Glucose 6-phosphate; D-Fructose; D-Glucose 1-phosphate; Cellobiose; Maltose; Isomaltose; Starch; Dextran; GDP-glucose; ADP-glucose; CDP-glucose; beta-D-Glucose 1-phosphate; alpha,alpha'-Trehalose 6-phosphate; Amylose; Dextrin; Cellulose; beta-D-Glucoside; 1,3-beta-D-Glucan; Cyclomaltodextrin; alpha,alpha-Trehalose; alpha-D-Glucose 1,6-bisphosphate; Levanbiose; Cellodextrin; Maltodextrin; Sucrose 6'-phosphate; Maltose 6'-phosphate; (2,1-beta-D-Fructosyl)n; 6-Phospho-beta-D-glucosyl-(1,4)-D-glucose; 3-Ketosucrose; Levan; 1-alpha-D-[(1->4)-alpha-D-Glucosyl](n-1)-alpha-D-glucopyranoside; Sucrose 6-phosphate; alpha-Maltose 1-phosphate

## Modules complete in this genome
  Trehalose biosynthesis, D-glucose-1P => trehalose (M00565)
  Glycogen biosynthesis, glucose-1P => glycogen/starch (M00854)

## Related pathways
  Glycolysis / Gluconeogenesis; Mycolic acid biosynthesis; Amino sugar and nucleotide sugar metabolism
